AGORA 1.03 Staphylococcus pettenkoferi VCU012: genome-scale metabolic model of Staphylococcus pettenkoferi VCU012
AGORA reconstructs the metabolism of human gut microbes semi-automatically (Magnusdottir et al. 2017, PMID 27893703).

The model has 1344 reactions, 1171 metabolites and 822 genes. Metabolites by compartment: cytosol 1031, extracellular space 140.

Subsystems (reactions, genes):
- Glycerophospholipid metabolism: 161, 23
- Transport, extracellular: 160, 124
- Exchange/demand reaction: 149, 112
- Fatty acid synthesis: 120, 16
- Cell wall biosynthesis: 76, 38
- Nucleotide interconversion: 62, 30
- Valine, leucine, and isoleucine metabolism: 36, 24
- Folate metabolism: 30, 22
- Glycolysis/gluconeogenesis: 29, 40
- Pentose phosphate pathway: 25, 25
- Pyrimidine synthesis: 24, 16
- Arginine and proline metabolism: 23, 29
- Citric acid cycle: 23, 24
- Glycine, serine, alanine, and threonine metabolism: 22, 27
- Methionine and cysteine metabolism: 21, 23
- Ubiquinone and other terpenoid-quinone biosynthesis: 19, 10
- Peptide metabolism: 18, 3
- Pyruvate metabolism: 17, 22
- Aminosugar metabolism: 14, 14
- Vitamin B2 metabolism: 13, 11
- NAD metabolism: 13, 9
- Thiamine metabolism: 12, 12
- CoA synthesis: 11, 11
- Purine synthesis: 11, 12
- Phenylalanine metabolism: 11, 10
- Vitamin B6 metabolism: 10, 9
- Tryptophan metabolism: 10, 10
- Vitamin B12 metabolism: 10, 4
- Reactions with no subsystem: 10, 16
- Heme synthesis: 10, 10
- Fructose and mannose metabolism: 10, 13
- Propanoate metabolism: 9, 10
- Lysine metabolism: 9, 9
- Fatty acid oxidation: 9, 9
- Alanine and aspartate metabolism: 9, 11
- Purine catabolism: 8, 7
- Galactose metabolism: 8, 9
- Biotin metabolism: 8, 14
- Terpenoid backbone biosynthesis: 8, 4
- Pyrimidine catabolism: 8, 5
- Glutamate metabolism: 7, 11
- Glyoxylate and dicarboxylate metabolism: 7, 11
- Urea cycle: 6, 9
- Squalene and cholesterol synthesis: 6, 8
- Histidine metabolism: 6, 9
- Pentose and glucuronate interconversions: 5, 7
- Sulfur metabolism: 5, 8
- Nitrogen metabolism: 5, 6
- Unassigned: 5, 7
- Tyrosine metabolism: 4, 5
- beta-Alanine metabolism: 4, 4
- Nucleotide salvage pathway: 4, 4
- Cholesterol metabolism: 4, 5
- Butanoate metabolism: 3, 3
- Glutathione metabolism: 3, 4
- Oxidative phosphorylation: 3, 5
- Tetrahydrobiopterin metabolism: 3, 2
- Starch and sucrose metabolism: 3, 4
- Naphthalene degradation: 3, 1
- Inositol phosphate metabolism: 3, 1
- ROS detoxification: 3, 7
- Polycyclic aromatic hydrocarbon degradation: 2, 1
- Benzoate degradation: 2, 2
- tRNA Charging: 2, 2
- Miscellaneous: 2, 3
- Methane metabolism: 1, 2
- Lipopolysaccharide biosynthesis: 1, 1
- Taurine and hypotaurine metabolism: 1, 1
- Plant polysaccharide degradation: 1, 2
- Vitamin A metabolism: 1, 2
- Lipoate metabolism: 1, 1
- Others: 1, 1
- Bile acid synthesis: 1, 2

Biomass reaction biomass114: 0.0079397 10-Formyltetrahydrofolate + 0.0079397 2-Demethylmenaquinone 8 + 0.0079397 5-Methyltetrahydrofolate + 0.0079397 acyl carrier protein + 0.0018061 Peptidoglycan polymer (n subunits) + 0.0079397 Adenosylcobalamin + 0.0018061 Anteisoheptadecanoyllipoteichoic acid (n=24), linked, unsubstituted + 0.0018061 Anteisoheptadecanoyllipoteichoic acid (n=24), linked, N-acetyl-D-glucosamine + 0.0018061 Anteisoheptadecanoyllipoteichoic acid (n=24), linked, D-alanine substituted + 0.0018061 Anteisoheptadecanoyllipoteichoic acid (n=24), linked, glucose substituted + 0.26756 L-alanine + 0.0079397 S-Adenosyl-L-methionine + 0.1934 L-argininium(1+) + 0.14833 L-asparagine + 0.14833 L-aspartate(1-) + 41.2914 ATP + 0.0079397 calcium(2+) + 0.0079397 Chloride + 0.0085871 cardiolipin (tetraoctadecanoyl, n-C18:0) + 0.0085871 cardiolipin (14-methyl-hexadecanoyl, anteiso-C17) + 0.0085871 cardiolipin (15-methyl-hexadecanoyl, iso-C17) + 0.0079397 Coenzyme A + 0.0079397 Co2+ + 0.026124 CTP + 0.0079397 Cu2+ + 0.056954 L-cysteine + 0.016471 dATP + 0.010406 dCTP + 0.010406 dGTP + DNA replication + 0.016471 dTTP + 0.0079397 Flavin adenine dinucleotide oxidized + 0.0079397 Fe2+ + 0.0079397 Fe3+ + 0.26101 L-glutamine + 0.26101 L-glutamate(1-) + 0.40933 Glycine + 0.0018061 glycerol teichoic acid (n=45), linked, unsubstituted + 0.0018061 glycerol teichoic acid (n=45), linked, D-ala substituted + 0.0018061 glycerol teichoic acid (n=45), linked, glucose substituted + 0.0079397 Reduced glutathione + 0.042403 GTP + 41.257 proton + 0.081948 L-histidine + 0.0018061 Isoheptadecanoyllipoteichoic acid (n=24), linked, unsubstituted + 0.0018061 Isoheptadecanoyllipoteichoic acid (n=24), linked, N-acetyl-D-glucosamine + 0.0018061 Isoheptadecanoyllipoteichoic acid (n=24), linked, D-alanine substituted + 0.0018061 Isoheptadecanoyllipoteichoic acid (n=24), linked, glucose substituted + 0.27043 L-isoleucine + 0.0079397 potassium + 0.34746 L-leucine + 0.3237 L-lysinium(1+) + 0.1135 L-methionine + 0.0079397 magnesium + 0.0079397 Mn2+ + 0.0079397 Menaquinone 8 + 0.0079397 Nicotinamide adenine dinucleotide + 0.0079397 Nicotinamide adenine dinucleotide phosphate + 0.0085871 phosphatidylethanolamine (dioctadecanoyl, n-C18:0) + 0.0085871 Phosphatidylethanolamine (14-methyl-hexadecanoyl, anteiso-C17) + 0.0085871 Phosphatidylethanolamine (15-methyl-hexadecanoyl, iso-C17) + 0.0085871 Phosphatidylglycerol (dioctadecanoyl, n-C18:0) + 0.0085871 Phosphatidylglycerol (14-methyl-hexadecanoyl, anteiso-C17) + 0.0085871 Phosphatidylglycerol (15-methyl-hexadecanoyl, iso-C17) + 0.17619 L-phenylalanine + 0.0079397 Protoheme + 0.16103 L-proline + Protein biosynthesis + 0.0079397 Putrescine + 0.0079397 Pyridoxal 5-phosphate + 0.0079397 Ubiquinone-8 + 0.0079397 Riboflavin + RNA transcription + 0.21675 L-serine + 0.0079397 Siroheme + 0.0079397 sulfate + 0.0079397 Spermidine + 0.0018061 Stearoyllipoteichoic acid (n=24), linked, unsubstituted + 0.0018061 Stearoyllipoteichoic acid (n=24), linked, N-acetyl-D-glucosamine + 0.0018061 Stearoyllipoteichoic acid (n=24), linked, D-alanine substituted + 0.0018061 Stearoyllipoteichoic acid (n=24), linked, glucose substituted + 0.0018061 minor teichoic acid (acetylgalactosamine glucose phosphate, n=30) + 0.0079397 5,6,7,8-Tetrahydrofolate + 0.0079397 Thiamine diphosphate + 0.18684 L-threonine + 0.054496 L-tryptophan + 0.11104 L-tyrosine + 0.0018061 Undecaprenyl diphosphate + 0.028225 UTP + 0.30772 L-valine + 0.0079397 Zinc => 0.0072242 Peptidoglycan polymer (n-1 subunits) + 41.257 ADP + 0.0079397 apoprotein + Produced biomass + 0.0079397 Cobinamide + 0.0079397 5,6-Dimethylbenzimidazole + 45.354 Water + 41.2491 hydrogenphosphate + 0.1849 Diphosphate